AGORA2 Escherichia coli P0305260 9: Exchange/demand reaction
Organism: Escherichia coli P0305260 9
577 reactions and 102 genes.

- ATP + H2O => ADP + H+ + phosphate in the cytosol. Demand for ATP, Cytosolic, no gene assigned.
- => DNA replication in the cytosol. DNA replication, encoded by unknown genes and ECP03052609_RS16560 and ECP03052609_RS21280 and ECP03052609_RS16300 and ECP03052609_RS12245 and ECP03052609_RS20050 and ECP03052609_RS00870 and unknown genes and ECP03052609_RS07555 and ECP03052609_RS20055 and ECP03052609_RS16355 and ECP03052609_RS13165 and ECP03052609_RS03340 and unknown gene and ECP03052609_RS21865 and unknown genes and ECP03052609_RS20610 and ECP03052609_RS20040 and ECP03052609_RS06710 and ECP03052609_RS02580.
- => Protein biosynthesis in the cytosol. Protein biosynthesis, encoded by ECP03052609_RS17155 and ECP03052609_RS18140 and ECP03052609_RS17765 and ECP03052609_RS10435 and ECP03052609_RS17780 and (ECP03052609_RS21285 or ECP03052609_RS01690) and (ECP03052609_RS22325 or ECP03052609_RS15580) and ECP03052609_RS10485 and ECP03052609_RS06660 and ECP03052609_RS02855 and unknown gene and ECP03052609_RS09630 and ECP03052609_RS14480 and ECP03052609_RS09620 and ECP03052609_RS17690 and ECP03052609_RS19495 and unknown gene and ECP03052609_RS17760 and ECP03052609_RS17365 and ECP03052609_RS17730 and ECP03052609_RS17775 and ECP03052609_RS17645 and ECP03052609_RS22710 and ECP03052609_RS00890 and ECP03052609_RS17740 and ECP03052609_RS22700 and ECP03052609_RS17925 and ECP03052609_RS09605 and ECP03052609_RS17700 and ECP03052609_RS17755 and ECP03052609_RS21495 and ECP03052609_RS11635 and unknown gene and ECP03052609_RS05515 and ECP03052609_RS09600 and ECP03052609_RS17785 and ECP03052609_RS13695 and ECP03052609_RS00795 and ECP03052609_RS17815 and ECP03052609_RS00045 and ECP03052609_RS17160 and ECP03052609_RS17750 and ECP03052609_RS03350 and unknown gene and ECP03052609_RS23005 and ECP03052609_RS17790 and ECP03052609_RS19060 and ECP03052609_RS22715 and ECP03052609_RS21490 and ECP03052609_RS00060 and ECP03052609_RS17720 and ECP03052609_RS19055 and ECP03052609_RS17810 and ECP03052609_RS14185 and ECP03052609_RS17055 and ECP03052609_RS16555 and ECP03052609_RS17725 and ECP03052609_RS17920 and ECP03052609_RS17695 and ECP03052609_RS21485 and ECP03052609_RS17360 and ECP03052609_RS09615 and ECP03052609_RS17795 and ECP03052609_RS09205 and ECP03052609_RS17805 and ECP03052609_RS13100 and ECP03052609_RS17770 and ECP03052609_RS17680 and ECP03052609_RS19500 and ECP03052609_RS20060 and ECP03052609_RS05325 and ECP03052609_RS17735 and ECP03052609_RS17745 and ECP03052609_RS17715 and (ECP03052609_RS01685 or ECP03052609_RS17705) and ECP03052609_RS17800 and ECP03052609_RS14170.
- => RNA transcription in the cytosol. RNA transcription, encoded by ECP03052609_RS17075 and unknown gene and ECP03052609_RS12740 and unknown gene and ECP03052609_RS20065 and ECP03052609_RS14175 and ECP03052609_RS17685 and ECP03052609_RS16510 and ECP03052609_RS21505 and ECP03052609_RS16565 and ECP03052609_RS21500 and unknown gene and ECP03052609_RS13975.
Boundary reactions, cytosol, leaves the system: 4-Hydroxy-benzyl alcohol; 5-deoxyribose; 5-Methylthio-D-ribose; S-Adenosyl-4-methylthio-2-oxobutanoate; glycolaldehyde; Hydroquinone; Sodium; Biotin; 5-Deoxyadenosine; glycine betaine; KDO(2)-lipid IV(A) with laurate; [ThiS protein].
Boundary reactions, cytosol, both ways: 4,5-dihydroxy-2,3-pentanedione; Produced biomass; Peptidoglycan polymer (n-1 subunits); 5,6-Dimethylbenzimidazole; Sulfur; Thiocarboxy-[ThiS protein].
Boundary reactions, extracellular space, both ways: 1,5-Diaminopentane; 1-hydroxy S-ibuprofen; 1-hydroxy S-ibuprofen-glucuronide; 1-OH-midazolam-glucuronide; 1-OH-midazolam; 2-Dehydro-3-deoxy-D-gluconate; 2-Demethylmenaquinone 8; 2-hydroxy-atorvastatin-acid / ortho-hydroxy-atorvastatin acid; 2-hydroxy-atorvastatin-acyl-glucuronide; 2-hydroxy-atorvastatin-lactone / ortho-hydroxy-atorvastatin lactone; 2-hydroxy-atorvastatin-lactone-glucuronide; 2-hydroxy-S-ibuprofen; 2-hydroxy S-ibuprofen-glucuronide; 2-Hydroxyphenylacetate; 2-Oxobutanoate; 2-Hydroxycarbamazepine; 2-Hydroxy Carbamazepine Glucuronide; 2-Hydroxymetronidazole; 2-Hydroxymetronidazole Glucuronide; L-dopa; 3-hydroxy S-ibuprofen; 3-hydroxy S-ibuprofen-glucuronide; 3-methoxy-acetaminophen; 3-Hydroxycarbamazepine; 3-Hydroxy Carbamazepine Glucuronide; 3-Hydroxydesloratadine; 3-Hydroxydesloratadine Glucuronide; 3-Hydroxy N-Desethylamiodarone (3-Hydroxy_MDEA) (M8); 3-Hydroxy N-Desethylamiodarone Glucuronide (3-Hydroxy_MDEA_Glc) (M15); 3-Hydroxymorphinan; 3-Hydroxymorphinan O-Glucuronide; 4-Aminobutanoate; 4-Aminobenzoate; 4-Dehydroxytempol; 4-Dehydroxytempol 1-O-Glucuronide; 4-OH-midazolam-glucuronide; 4-Hydroxydiclofenac; 4-Hydroxydiclofenac Glucuronide; 4-Hydroxybenzyl Ketoprofen; 4-Hydroxybenzyl Ketoprofen Glucuronide; 4-Hydroxy Levamisole (M1); 4-Hydroxy Levamisole Glucuronide; 4-Hydroxymethamphetamine; 4-Hydroxymethamphetamine Glucuronide; 4-Hydroxypropanolol; 4-Hydroxypropranolol Glucuronide; 4-Hydroxytriazolam; 4-Hydroxy Triazolam Glucuronide; 4-Hydroxyvoriconazole; 4-Hydroxyvoriconazole Glucuronide; 4-OH-midazolam; 5-Aminosalicylic Acid (Mesalamine); 5-Fluorouracil; 5-Methyltetrahydrofolate; 5-Hydroxy-Sulfapyridine; 5-Hydroxy-Sulfapyridine-O-Glucuronide; 5-hydroxy-fluvastatin; 5-hydroxy-fluvastatin-glucuronide; 6-beta-OH-gliclazide; 6-beta-OH-gliclazide-glucuronide; 6-hydroxy-fluvastatin; 6-hydroxy-fluvastatin-glucuronide; 7-Aminoclonazepam; 7-beta-OH-gliclazide; 7-beta-OH-gliclazide-glucuronide; 7-Dehydrochenodeoxycholate; 3alpha,12alpha-Dihydroxy-7-oxo-5beta-cholanate; 7-hydroxy-Efavirenz; 7-hydroxy-Efavirenz Glucuronide; 8,14-Dihydroxyefavirenz; 8,14-Dihydroxyefavirenz Glucuronide; 8-hydroxy-Efavirenz; 8-hydroxy-Efavirenz Glucuronide; chenodeoxycholate; L-cysteate(1-); N-Hydroxylated Phenacetin; N-Hydroxylated Phenacetin Glucuronide; R-6-Hydroxywarfarin; R-6-Hydroxywarfarin Glucuronate; R-7-Hydroxywarfarin; R-7-Hydroxy Warfarin Glucuronate; R-8-Hydroxywarfarin; R-8-Hydroxywarfarin Glucuronate; S-4-Hydroxywarfarin; S-4-Hydroxywarfarin Glucuronate; S-6-Hydroxywarfarin; S-6-Hydroxywarfarin Glucuronate; Acetate; N-Acetyl-5-Aminosalicylic Acid; Acetyl 4-Aminobenzoylglycine; Acetyl 4-Aminobenzoylglycine Glucuronide; Acetoacetate; Acetaldehyde; N-acetyl-D-glucosamine; N-Acetylisoniazid; acetaminophen/ paracetamol; Acetaminophen Glucuronide; Acetaminophen glucuronide; Adenosine; Adenosylcobalamin; 2-Oxoglutarate; D-alanine; L-alanine; L-alanyl-L-aspartate; L-alanyl-L-glutamine; L-alanyl-L-glutamate; L-alanylglycine; L-alanyl-L-histidine; L-alanyl-L-leucine; L-alanyl-L-threonine; Allantoin; 4-Hydroxyalprazolam; 4-Hydroxyalprazolam Glucuronide; Alpha-Hydroxyalprazolam; Alpha-Hydroxyalprazolam Glucuronide; Desmethylalfentanil (AM14); Desmethylalfentanil Glucuronide (AM14 Glucuronide); AM1c (cyclosporine); AM1c-glucuronide (cyclosporine); N-(4-Hydroxyphenyl)Propanamide (AM5); N-(4-Hydroxyphenyl)Propanamide Glucuronide (AM5 Glucuronide); Desmethylnoralfentanil (AM6); Desmethylnoralfentanil Glucuronide (AM6 Glucuronide); Amiodarone; Carboxylamiodarone (M12); Carboxylamiodarone Glucuronide (M19); Amiodarone Glucuronide (M16); 4-Aminobenzoylglycine; 4-Aminobenzoylglycine Glucuronide; Oxidation Product Of M3 M6; Amantadine M6 Glucuronide; 7-Amino Nitrozepam; L-arabinose; Arbutin; L-arginine; L-asparagine; arsenite; arsenate; L-aspartate; atorvastatin-acid; atorvastatin-acyl-glucuronide / G2; atorvastatin-ether-glucuronide -G1; atorvastatin-lactone; atorvastatin-lactone-ether-glucuronide / G3; (Bis-(P-Hydroxyphenyl)-Pyridyl-2-Methane; Bis-(P-Hydroxy-Phenyl)-Pyridyl-2-Methane Glucuronide; BILR 355; BILR M10; BILR M12; BILR M14.
Boundary reactions, extracellular space, both ways: BILR M15; BILR M16; BILR M7; Bosentan; Bosentan Glucuronide; Biotin; Butyrate; butanesulfonate; benzoate; Benzoic Acid Glucuronide; Benzamide; calcium(2+); S-carboxy ibuprofen; S-carboxy ibuprofen glucuronide; Cob(I)alamin; Cob(II)alamin; Carbamazepine; Carbamazepine Glucuronide; Cadmium; CD6168; CD6168 Glucuronide; L-cysteinylglycine; Chloramphenicol; Chloramphenicol 3-Glucuronide; Choline; Cholate; Citrate; Chloride; Celecoxib; Carboxycelecoxib; Carboxycelecoxib Glucuronide; Celecoxib Glucuronide; Clopidogrel Carboxylic Acid; Clopidogrel Acyl-Beta-D-Glucuronide; Carbon dioxide; Co2+; L-Carnitine; cerivastatin-M1; cerivastatin-M23; cytosine; crotonobetaine; Cu2+; cerivastatin-M1-glucuronide; cerivastatin-M23-glucuronide; Cyanate; Cytidine; Clonazepam; Deaminated Amiodarone (M5); Deaminated Amiodarone Glucuronide (M14); 2-deoxyadenosine; Diclofenac; Diclofenac Acyl Glucuronide; Deoxycytidine; Di-N-Desethylamiodarone (DDEA); Di-N-Desethylamiodarone Glucuronide Conjugate (DDEA_Glc); Desmethylastemizole; Desmethylastemozole Glucuronide; Gemcitabine; 2,2-Difluorodeoxyuridine; Deoxyguanosine; 5,6-Dihydro-5-fluorouracil; 2,3-dihydroxicinnamic acid; 3-(2,3-Dihydroxyphenyl)propanoate; Digoxin; Digoxin 16-Glucuronide; Deoxyinosine; Deleobuvir; Deleobuvir Glucuronide; Dimethylamine; Dimethyl sulfide; Dimethyl sulfoxide; 5-O-Desmethyl Donepezil; 6-O-Desmethyldonepezil; Donepezil Metabolite M11; Donepezil Metabolite M12; Donepezil Metabolite M13; Donepezil Metabolite M14; Donepezil Metabolite M9; Etravarine Dihydroxylated (M4, M5, M6); Etravarine Dihydroxylated Glucuronide; Dihydroxyvoriconazole; Dihydroxyvoriconazole Glucuronide; Dopamine; 2-deoxy-D-ribose; Deoxyuridine; Dextrorphan; Dextrorphan O-Glucuronide; Efavirenz; Efavirenz Glucuronide; Eltrombopag; Eltrombopag Glucuronide (M2); Eltrombopag M3 (Glucuronide Conjugate); Eltrombopag M4 (Glucuronide Conjugate); Estradiol c; 17beta-estradiol 3-glucosiduronic acid; Estriol c; 16-Glucuronide-estriol; Estrone cytosol; estrone 3-glucosiduronic acid; Ethanolamine; ethanesulfonate; Ethanol; Ezetimibe; Ezetimibe Glucuronide; formaldehyde; 5-Fluorocytosine; Fe2+; Fe3+; Ferrichrome; Folate; Formate; D-Fructose; D-Fructuronate; L-Fucose 1-phosphate; Fumarate; fluvastatin; fluvstatin-glucuronide; des-isopropyl-dihydro-fluvastatin-tetranor; des-isopropyl-dihydro-fluvastatin-tetranor-glucuronide; D-Glucose 6-phosphate; D-Galactose; D-Galactarate; D-Galactonate; galactitol; D-Galacturonate; D-Glucosamine; gamma-butyrobetaine; glucuronide-conjugate of 3-methoxy-acetaminophen; D-glucose; D-gluconate; D-glucarate(2-); D-glucuronate; L-glutamine; Galantamine; Galantamine Glucuronide; L-glutamate; Glycine; Glycyl-L-asparagine; Glycyl-L-aspartate; glycine betaine; Glycerol; Glycerol 3-phosphate; glycolate; Gly-Cys; Glycyl-L-glutamine; Glycyl-L-glutamate; Glycylleucine; Glycyl-L-methionine; Glycylphenylalanine; Glycylproline.
Boundary reactions, extracellular space, both ways: Glycyl-L-tyrosine; Gemfibrozil; Gemfibrozil 1-O-Beta-Glucuronide; Gemfibrozil M1 (4-Ring Hydroxylated Metabolite); Gemfibrozil M2 (Benzyl Alcohol Metabolite); Gemfibrozil M3 (Benzoic Acid Metabolite); M3 Glucuronide; M2 Glucuronide; M1 Glucuronide; Guanosine; glucuronide-thiomethyl-acetaminophen conjugate; proton; Hydrogen; Water; Hexadecanoate (n-C16:0); hexanesulfonate; Hg2+; L-histidine; Hesperetin; Hesperetin 3,7-Diglucuronide; Hesperetin 3-O-Glucuronide (Aglycone Of Hesperidin); Hesperetin 3-O-Sulfate; Hesperetin 3-O-Glucuronide 7-Sulfate; Hesperetin 7-O-Glucuronide (Aglycone Of Hesperidin); Hesperetin 7-O-Sulfate; Hesperetin 7-O-Glucuronide 3-Sulfate; Hypoxanthine; ibuprofen-S; ibuprofen acyl glucuronide; L-Idonate; L-isoleucine; Indomethacin; Indomethacin Glucuronide; indole-3-acetate; Indole; Inosine; Indinavir; Indanyl Glucuronide M1; Isethionic acid; Isoniazid; Isosorbide 5-Mononitrate; Isosorbide 5-Mononitrate 2-Beta-D-Glucuronide; potassium; Ketoprofen (2-(3-Benzoylphenyl)Propionic Acid); Ketoprofen Glucuronide; D-lactate; L-lactate; Lactulose; Lactose; L-leucine; Losartan-E3174/ losartan-M6; Losartan; Losartan-N1-glucuronide; Losartan-M4 (glucuronide derivative); Losartan-N2-glucuronide / Losartan-M7; L-lysine; L-malate; Maltose; Maltohexaose; maltotriose; D-Mannose; D-Mannose 6-phosphate; mannotriose (beta-1,4); Midazolam; Midazolam Glucuronide; Midazolam-Glucuronide; Melibiose; methanol; D-Methionine; L-methionine; L-methionyl-L-alanine; L-methionine-R-sulfoxide; L-Methionine Sulfoxide; magnesium; Misonidazole; Misonidazole Glucuronide; Mn2+; D-Mannitol; 3-(n-Morpholino)Propanesulfonic Acid; Menaquinone 7; Menaquinone 8; Morphine; Morphine 3-Glucuronide; Morphine 6-Glucuronide; methanesulfonate; Metronidazole; Metronidazole Beta-D-Glucuronide; Sodium; Nicotinate; Nicotinamide; Nitrosochloramphenicol; Ammonium; NMN; Nitrite; Nitrate; Nisoldipine (M5); Nisoldipine (M5) Glucuronide; Norverapamil; Norverapamil Glucuronide; Nitrazepam, Benzalin, Neozepam; O2; octadecanoate (n-C18:0); O-Desmethylepigalantamine; O-Desmethylepigalantamine Glucuronide; O-Desmethylgalantamine; O-Desmethylgalantamine Glucuronide; Etravarine Monohydroxylated (M1, M2, M3); Etravarine Monohydroxylated Glucuronide (M7); P-Hydroxyphenobarbital; Phenobarbital O-Glucuronide; Ornithine; phenylacetate; Lead; p-Cresol; L-phenylalanine; Protoheme; p-hydroxyphenylpropionic acid; 3-(3-Hydroxyphenyl)Propionate Glucuronide; Phenacetin Glucuronide; hydrogenphosphate; Pimelate; (R)-Pantothenate; Propionate; Diphosphate; Phenylpropanoate; L-proline; Probenecid; Probenecid Acyl Beta-D-Glucuronide; Prontosil; Prontosil Glucuronide; Propranolol; Propranolol Glucuronide; Paroxetine Mi; Paroxetine Mii; Paroxetine Mii Glucuronide; Paroxetine Mi Glucuronide; Putrescine; pitavastatin; pitavastatin-glucuronide; pravastatin; pravastatin glucuronide; Pyridoxamine; Pyridoxal; Pyridoxine; Ubiquinone-8; R406; Lactam N-Glucuronide Of R406; R529; Glucuronide R529; R788 (Fostamatinib).
Boundary reactions, extracellular space, both ways: Regorafenib; regorafenib-N-ß-glucuronide; Repaglinide; Repaglinide Acyl-Beta-D-Glucuronide; D-ribose; Riboflavin; L-Rhamnose; SKF 104557 (N-Despropyl Ropinirole); SKF 104557 Carbamyl Glucuronide; SKF 96990; SKF 96990 Glucuronide; Hydroxy Ropinirole; SKF 89124 Glucuronide; rosuvastatin; rosuvastatin-glucuronide; Salicin; Sb-611855 (Intermediate Of M3); Sb_Y (Intermediate Of M4); D-glucitol; SCH 488128; SCH 57871; SCH 57871 Glucuronide; selenate; selenite; D-serine; L-serine; Nw 1689 (N-Dealkylated Safinamide); Nw 1689 Acyl Glucuronide; Sulfathiazole; Sulfathiazole Glucuronide; Siroheme; simvastatin-acyl-glucuronide; 2-Sulfamoylacetylphenol; 2-Sulfamoylacetylphenol Glucuronide; simvastatin dihydroxy acid form; SN-38; SN38 glucuronide; sulfate; Spermidine; Sulfinpyrazone; Sulfinpyrazone Glucuronide; Sulfinpyrazone Sulfone; Sulfinpyrazone Sulfone Glucuronide; Sitagliptin; Sitagliptin M3 (Ether Glucuronide Conjugate Of A Hydroxylated Derivative); Sitagliptin M4 (N-Carbomyl Glucuronide Conjugate); Stachyose; Succinate; Sucrose; sulfoacetate; D-Tagaturonate; N-(2-Methyl-3-Chlorophenyl)-Anthranilic Acid; Taurine; Troglitazone; Troglitazone Glucuronide; 5,6,7,8-Tetrahydrofolate; Thiamin; L-threonine; thiomethyl-sulphoxide-conjugate-acetaminophen; Thymidine; Tolfenamic Acid; Tolfenamic Acid 1A; Tolfenamic Acid 1B; Tolfenamic Acid 1X; Tolfenamic Acid 2; Tolfenamic Acid 2A; Tolfenamic Acid 3; Tolfenamic Acid 4; N-(2-Hydroxymethyl-3-Chlorophenyl)-Anthranilic Acid; N-(2-Hydroxymethyl-3-Chloro-4-Hydroxyphenyl)-Anthranilic Acid; N-(2-Formyl-3-Chlorophenyl) Anthranilic Acid; N-(2-Methyl-3- Chloro-4-Hydroxyphenyl)-Anthranilic Acid; Tolfenamic Acid M4A; N-(2-Methyl-3-Chloro-5-Hydroxyphenyl)-Anthranilic Acid; Tolfenamic Acid M5A; Tolfenamic Acid M5B; N-(2-Carboxy-3-Chlorophenyl)-Anthranilic Acid; N-(2-Methyl-3-Chloro-4-Metoxyphenyl)-Anthranilic Acid; Telmisartan; Telmisartan Glucuronide; trimethylamine; thiomethyl-conjugate-acetaminophen; Trimethylamine N-oxide; Tolcapone; Tolcapone N-Acetyl Amino Metabolite; Tolcapone N-Acetyl Amino Glucuronide; Tolcapone Amine Derivative; Tolcapone Amine Glucuronide; Tolcapone 3-Beta-D-Glucuronide; Tempol 1-O-Glucuronide And 4-O-Glucoside; Tempol 4-O-Glucoside; Tempol 4-O-Glucuronide; Tempol Hydroxylamine; Trehalose; L-tryptophan; thiomethyl-sulphoxide-acetaminophen-glucuronide; thiosulfate(2-); tetradecanoate (n-C14:0); L-tyrosine; uracil; Uridine; L-valine; Xanthine; aldehydo-D-xylose; Zinc.